Reactions with no subsystem in Saccharomyces cerevisiae S288C (part 56 of 103)
Subsystem of RBA model of TFA model of The Consensus Genome-Scale Metabolic Model of Yeast (SchubertP/DeleteriousGenes), a genome-scale metabolic model of Saccharomyces cerevisiae S288C. It holds 8844 reactions and 1384 genes.

- macromolecule YHR094C (P32465) [cell envelope] → 0.57 compartment density for ce [cell envelope] + 0.57 compartment density for cell [cell]. MANt2_iso7_enzyme concentration (µmol), encoded by HXT1 [YHR094C].
- macromolecule YHR094C (P32465) [cell envelope] → 0.57 compartment density for ce [cell envelope] + 0.57 compartment density for cell [cell]. FRUt2_iso8_enzyme concentration (µmol), encoded by HXT1 [YHR094C].
- 0.032 Ala-tRNA(Ala) [cytoplasm] + 1.184 GTP [cytoplasm] + 4.144 H2O [cytoplasm] + 0.015 Cys-tRNA(Cys) [cytoplasm] + 0.018 Asp-tRNA(Asp) [cytoplasm] + 0.031 Glu-tRNA(Glu) [cytoplasm] + 0.041 Phe-tRNA(Phe) [cytoplasm] + 0.053 Gly-tRNA(Gly) [cytoplasm] + 0.002 His-tRNA(His) [cytoplasm] + 0.039 Ile-tRNA(Ile) [cytoplasm] + 0.025 Lys-tRNA(Lys) [cytoplasm] + 0.045 Leu-tRNA(Leu) [cytoplasm] + 0.021 Met-tRNA(Met) [cytoplasm] + 0.024 Asn-tRNA(Asn) [cytoplasm] + 0.023 Pro-tRNA(Pro) [cytoplasm] + 0.018 Gln-tRNA(Gln) [cytoplasm] + 0.026 Arg-tRNA(Arg) [cytoplasm] + 0.049 Ser-tRNA(Ser) [cytoplasm] + 0.041 Thr-tRNA(Thr) [cytoplasm] + 0.047 Val-tRNA(Val) [cytoplasm] + 0.012 Trp-tRNA(Trp) [cytoplasm] + 0.03 Tyr-tRNA(Tyr) [cytoplasm] + 2.96 ATP [cytoplasm] + 0.001 GPI anchored protein (1 short and 1 long chain FAs) [endoplasmic reticulum] + 0.002 protein N-glycosylated [cell envelope] → 0.032 tRNA(Ala) [cytoplasm] + 1.184 GDP [cytoplasm] + 4.144 phosphate [cytoplasm] + 4.736 H+ [cytoplasm] + 0.015 tRNA(Cys) [cytoplasm] + 0.018 tRNA(Asp) [cytoplasm] + 0.031 tRNA(Glu) [cytoplasm] + 0.041 tRNA(Phe) [cytoplasm] + 0.053 tRNA(Gly) [cytoplasm] + 0.002 tRNA(His) [cytoplasm] + 0.039 tRNA(Ile) [cytoplasm] + 0.025 tRNA(Lys) [cytoplasm] + 0.045 tRNA(Leu) [cytoplasm] + 0.021 tRNA(Met) [cytoplasm] + 0.024 tRNA(Asn) [cytoplasm] + 0.023 tRNA(Pro) [cytoplasm] + 0.018 tRNA(Gln) [cytoplasm] + 0.026 tRNA(Arg) [cytoplasm] + 0.049 tRNA(Ser) [cytoplasm] + 0.041 tRNA(Thr) [cytoplasm] + 0.047 tRNA(Val) [cytoplasm] + 0.012 tRNA(Trp) [cytoplasm] + 0.03 tRNA(Tyr) [cytoplasm] + 0.592 capacity pm_translation [cytoplasm] + 2.96 ADP [cytoplasm] + 0.0296 capacity pm_folding [cytoplasm] + 0.003 protein [endoplasmic reticulum] + 0.592 capacity pm_secretion [cytoplasm] + macromolecule YHR096C (P38695) [cell envelope]. production reaction for YHR096C (µmol), no gene assigned.
- macromolecule YHR096C (P38695) [cell envelope] → 0.592 compartment density for ce [cell envelope] + 0.592 compartment density for cell [cell]. MANt2_iso8_enzyme concentration (µmol), encoded by HXT5 [YHR096C].
- macromolecule YHR096C (P38695) [cell envelope] + 45 rev efficiency TAGAT_Dt_iso9_enzyme [cytoplasm] → 0.592 compartment density for ce [cell envelope] + 0.592 compartment density for cell [cell]. TAGAT_Dt_iso9_enzyme concentration (µmol), encoded by HXT5 [YHR096C].
- macromolecule YHR096C (P38695) [cell envelope] + 2455.32 fwd efficiency GLCt1_iso12_enzyme [cytoplasm] → 0.592 compartment density for ce [cell envelope] + 0.592 compartment density for cell [cell]. GLCt1_iso12_enzyme concentration (µmol), encoded by HXT5 [YHR096C].
- macromolecule YHR096C (P38695) [cell envelope] → 0.592 compartment density for ce [cell envelope] + 0.592 compartment density for cell [cell]. FRUt2_iso9_enzyme concentration (µmol), encoded by HXT5 [YHR096C].
- macromolecule YHR096C (P38695) [cell envelope] + 45 rev efficiency SRB_Lt_iso8_enzyme [cytoplasm] → 0.592 compartment density for ce [cell envelope] + 0.592 compartment density for cell [cell]. SRB_Lt_iso8_enzyme concentration (µmol), encoded by HXT5 [YHR096C].
- 0.008 Ala-tRNA(Ala) [cytoplasm] + 0.37 GTP [cytoplasm] + 0.74 H2O [cytoplasm] + 0.003 Cys-tRNA(Cys) [cytoplasm] + 0.014 Asp-tRNA(Asp) [cytoplasm] + 0.005 Glu-tRNA(Glu) [cytoplasm] + 0.007 Phe-tRNA(Phe) [cytoplasm] + 0.009 Gly-tRNA(Gly) [cytoplasm] + 0.005 His-tRNA(His) [cytoplasm] + 0.012 Ile-tRNA(Ile) [cytoplasm] + 0.017 Lys-tRNA(Lys) [cytoplasm] + 0.022 Leu-tRNA(Leu) [cytoplasm] + 0.003 Met-tRNA(Met) [cytoplasm] + 0.014 Asn-tRNA(Asn) [cytoplasm] + 0.011 Pro-tRNA(Pro) [cytoplasm] + 0.002 Gln-tRNA(Gln) [cytoplasm] + 0.006 Arg-tRNA(Arg) [cytoplasm] + 0.014 Ser-tRNA(Ser) [cytoplasm] + 0.01 Thr-tRNA(Thr) [cytoplasm] + 0.012 Val-tRNA(Val) [cytoplasm] + 0.003 Trp-tRNA(Trp) [cytoplasm] + 0.008 Tyr-tRNA(Tyr) [cytoplasm] + 0.37 ATP [cytoplasm] + 0.185 ATP [mitochondrion] + 0.185 H2O [mitochondrion] → 0.008 tRNA(Ala) [cytoplasm] + 0.37 GDP [cytoplasm] + 0.74 phosphate [cytoplasm] + 0.925 H+ [cytoplasm] + 0.003 tRNA(Cys) [cytoplasm] + 0.014 tRNA(Asp) [cytoplasm] + 0.005 tRNA(Glu) [cytoplasm] + 0.007 tRNA(Phe) [cytoplasm] + 0.009 tRNA(Gly) [cytoplasm] + 0.005 tRNA(His) [cytoplasm] + 0.012 tRNA(Ile) [cytoplasm] + 0.017 tRNA(Lys) [cytoplasm] + 0.022 tRNA(Leu) [cytoplasm] + 0.003 tRNA(Met) [cytoplasm] + 0.014 tRNA(Asn) [cytoplasm] + 0.011 tRNA(Pro) [cytoplasm] + 0.002 tRNA(Gln) [cytoplasm] + 0.006 tRNA(Arg) [cytoplasm] + 0.014 tRNA(Ser) [cytoplasm] + 0.01 tRNA(Thr) [cytoplasm] + 0.012 tRNA(Val) [cytoplasm] + 0.003 tRNA(Trp) [cytoplasm] + 0.008 tRNA(Tyr) [cytoplasm] + 0.185 capacity pm_translation [cytoplasm] + 0.37 ADP [cytoplasm] + 0.00925 capacity pm_folding [cytoplasm] + 0.00925 capacity pm_tom_translocation [cytoplasm] + 0.185 ADP [mitochondrion] + 0.185 phosphate [mitochondrion] + 0.185 H+ [mitochondrion] + 0.00925 capacity pm_tim22_translocation [cytoplasm] + macromolecule YHR100C (P38812) [mitochondrial membrane]. production reaction for YHR100C (µmol), no gene assigned.
- macromolecule YHR100C (P38812) [mitochondrial membrane] + 5.418 fwd efficiency r_2543_enzyme [cytoplasm] → 0.185 compartment density for mm [mitochondrial membrane] + 0.185 compartment density for cell [cell]. r_2543_enzyme concentration (µmol), encoded by GEP4 [YHR100C].
- macromolecule YHR100C (P38812) [mitochondrial membrane] + 5.418 fwd efficiency r_2547_enzyme [cytoplasm] → 0.185 compartment density for mm [mitochondrial membrane] + 0.185 compartment density for cell [cell]. r_2547_enzyme concentration (µmol), encoded by GEP4 [YHR100C].
- macromolecule YHR100C (P38812) [mitochondrial membrane] + 5.418 fwd efficiency r_2542_enzyme [cytoplasm] → 0.185 compartment density for mm [mitochondrial membrane] + 0.185 compartment density for cell [cell]. r_2542_enzyme concentration (µmol), encoded by GEP4 [YHR100C].
- macromolecule YHR100C (P38812) [mitochondrial membrane] + 5.418 fwd efficiency r_2546_enzyme [cytoplasm] → 0.185 compartment density for mm [mitochondrial membrane] + 0.185 compartment density for cell [cell]. r_2546_enzyme concentration (µmol), encoded by GEP4 [YHR100C].
- macromolecule YHR100C (P38812) [mitochondrial membrane] + 5.418 fwd efficiency r_2545_enzyme [cytoplasm] → 0.185 compartment density for mm [mitochondrial membrane] + 0.185 compartment density for cell [cell]. r_2545_enzyme concentration (µmol), encoded by GEP4 [YHR100C].
- macromolecule YHR100C (P38812) [mitochondrial membrane] + 5.418 fwd efficiency r_2544_enzyme [cytoplasm] → 0.185 compartment density for mm [mitochondrial membrane] + 0.185 compartment density for cell [cell]. r_2544_enzyme concentration (µmol), encoded by GEP4 [YHR100C].
- 0.017 Ala-tRNA(Ala) + 0.654 GTP + 0.981 H2O + 0.006 Cys-tRNA(Cys) + 0.019 Asp-tRNA(Asp) + 0.022 Glu-tRNA(Glu) + 0.016 Phe-tRNA(Phe) + 0.022 Gly-tRNA(Gly) + 0.011 His-tRNA(His) + 0.024 Ile-tRNA(Ile) + 0.029 Lys-tRNA(Lys) + 0.036 Leu-tRNA(Leu) + 0.004 Met-tRNA(Met) + 0.013 Asn-tRNA(Asn) + 0.015 Pro-tRNA(Pro) + 0.012 Gln-tRNA(Gln) + 0.01 Arg-tRNA(Arg) + 0.018 Ser-tRNA(Ser) + 0.016 Thr-tRNA(Thr) + 0.02 Val-tRNA(Val) + 0.005 Trp-tRNA(Trp) + 0.012 Tyr-tRNA(Tyr) + 0.327 ATP → 0.017 tRNA(Ala) + 0.654 GDP + 0.981 phosphate + 1.308 H+ + 0.006 tRNA(Cys) + 0.019 tRNA(Asp) + 0.022 tRNA(Glu) + 0.016 tRNA(Phe) + 0.022 tRNA(Gly) + 0.011 tRNA(His) + 0.024 tRNA(Ile) + 0.029 tRNA(Lys) + 0.036 tRNA(Leu) + 0.004 tRNA(Met) + 0.013 tRNA(Asn) + 0.015 tRNA(Pro) + 0.012 tRNA(Gln) + 0.01 tRNA(Arg) + 0.018 tRNA(Ser) + 0.016 tRNA(Thr) + 0.02 tRNA(Val) + 0.005 tRNA(Trp) + 0.012 tRNA(Tyr) + 0.327 capacity pm_translation + 0.327 ADP + 0.01635 capacity pm_folding + macromolecule YHR104W (P38715) in the cytoplasm. production reaction for YHR104W (µmol), no gene assigned.
- macromolecule YHR104W (P38715) [cytoplasm] + 11.556 fwd efficiency XYLR_enzyme [cytoplasm] → 0.327 compartment density for c [cytoplasm] + 0.327 compartment density for cell [cell]. XYLR_enzyme concentration (µmol), encoded by GRE3 [YHR104W].
- macromolecule YHR104W (P38715) [cytoplasm] + 4.338 fwd efficiency ARABR_enzyme [cytoplasm] → 0.327 compartment density for c [cytoplasm] + 0.327 compartment density for cell [cell]. ARABR_enzyme concentration (µmol), encoded by GRE3 [YHR104W].
- macromolecule YHR104W (P38715) [cytoplasm] + 5.004 fwd efficiency LALDO3_iso1_enzyme [cytoplasm] → 0.327 compartment density for c [cytoplasm] + 0.327 compartment density for cell [cell]. LALDO3_iso1_enzyme concentration (µmol), encoded by GRE3 [YHR104W].
- macromolecule YHR104W (P38715) [cytoplasm] + 20.502 fwd efficiency ALCD19y_iso2_enzyme [cytoplasm] → 0.327 compartment density for c [cytoplasm] + 0.327 compartment density for cell [cell]. ALCD19y_iso2_enzyme concentration (µmol), encoded by GRE3 [YHR104W].
- 0.035 Ala-tRNA(Ala) [cytoplasm] + 0.684 GTP [cytoplasm] + 1.368 H2O [cytoplasm] + 0.004 Cys-tRNA(Cys) [cytoplasm] + 0.014 Asp-tRNA(Asp) [cytoplasm] + 0.024 Glu-tRNA(Glu) [cytoplasm] + 0.014 Phe-tRNA(Phe) [cytoplasm] + 0.028 Gly-tRNA(Gly) [cytoplasm] + 0.007 His-tRNA(His) [cytoplasm] + 0.026 Ile-tRNA(Ile) [cytoplasm] + 0.02 Lys-tRNA(Lys) [cytoplasm] + 0.023 Leu-tRNA(Leu) [cytoplasm] + 0.01 Met-tRNA(Met) [cytoplasm] + 0.014 Asn-tRNA(Asn) [cytoplasm] + 0.014 Pro-tRNA(Pro) [cytoplasm] + 0.009 Gln-tRNA(Gln) [cytoplasm] + 0.016 Arg-tRNA(Arg) [cytoplasm] + 0.026 Ser-tRNA(Ser) [cytoplasm] + 0.024 Thr-tRNA(Thr) [cytoplasm] + 0.023 Val-tRNA(Val) [cytoplasm] + 0.002 Trp-tRNA(Trp) [cytoplasm] + 0.009 Tyr-tRNA(Tyr) [cytoplasm] + 0.001 FAD [cytoplasm] + 0.684 ATP [cytoplasm] + 0.342 ATP [mitochondrion] + 0.342 H2O [mitochondrion] → 0.035 tRNA(Ala) [cytoplasm] + 0.684 GDP [cytoplasm] + 1.368 phosphate [cytoplasm] + 1.71 H+ [cytoplasm] + 0.004 tRNA(Cys) [cytoplasm] + 0.014 tRNA(Asp) [cytoplasm] + 0.024 tRNA(Glu) [cytoplasm] + 0.014 tRNA(Phe) [cytoplasm] + 0.028 tRNA(Gly) [cytoplasm] + 0.007 tRNA(His) [cytoplasm] + 0.026 tRNA(Ile) [cytoplasm] + 0.02 tRNA(Lys) [cytoplasm] + 0.023 tRNA(Leu) [cytoplasm] + 0.01 tRNA(Met) [cytoplasm] + 0.014 tRNA(Asn) [cytoplasm] + 0.014 tRNA(Pro) [cytoplasm] + 0.009 tRNA(Gln) [cytoplasm] + 0.016 tRNA(Arg) [cytoplasm] + 0.026 tRNA(Ser) [cytoplasm] + 0.024 tRNA(Thr) [cytoplasm] + 0.023 tRNA(Val) [cytoplasm] + 0.002 tRNA(Trp) [cytoplasm] + 0.009 tRNA(Tyr) [cytoplasm] + 0.342 capacity pm_translation [cytoplasm] + 0.684 ADP [cytoplasm] + 0.0171 capacity pm_folding [cytoplasm] + 0.0171 capacity pm_tom_translocation [cytoplasm] + 0.342 ADP [mitochondrion] + 0.342 phosphate [mitochondrion] + 0.342 H+ [mitochondrion] + 0.0171 capacity pm_tim23_translocation [cytoplasm] + macromolecule YHR106W (P38816) [mitochondrion]. production reaction for YHR106W (µmol), no gene assigned.
- macromolecule YHR106W (P38816) [mitochondrion] + 42.264 fwd efficiency TRDRm_iso1_enzyme [cytoplasm] → 0.342 compartment density for m [mitochondrion] + 0.342 compartment density for cell [cell]. TRDRm_iso1_enzyme concentration (µmol), encoded by TRR2 [YHR106W].
- 0.025 Ala-tRNA(Ala) + 1.17 GTP + 1.755 H2O + 0.008 Cys-tRNA(Cys) + 0.044 Asp-tRNA(Asp) + 0.048 Glu-tRNA(Glu) + 0.044 Phe-tRNA(Phe) + 0.012 Gly-tRNA(Gly) + 0.013 His-tRNA(His) + 0.046 Ile-tRNA(Ile) + 0.033 Lys-tRNA(Lys) + 0.059 Leu-tRNA(Leu) + 0.011 Met-tRNA(Met) + 0.03 Asn-tRNA(Asn) + 0.029 Pro-tRNA(Pro) + 0.018 Gln-tRNA(Gln) + 0.028 Arg-tRNA(Arg) + 0.048 Ser-tRNA(Ser) + 0.038 Thr-tRNA(Thr) + 0.023 Val-tRNA(Val) + 0.005 Trp-tRNA(Trp) + 0.023 Tyr-tRNA(Tyr) + 0.585 ATP → 0.025 tRNA(Ala) + 1.17 GDP + 1.755 phosphate + 2.34 H+ + 0.008 tRNA(Cys) + 0.044 tRNA(Asp) + 0.048 tRNA(Glu) + 0.044 tRNA(Phe) + 0.012 tRNA(Gly) + 0.013 tRNA(His) + 0.046 tRNA(Ile) + 0.033 tRNA(Lys) + 0.059 tRNA(Leu) + 0.011 tRNA(Met) + 0.03 tRNA(Asn) + 0.029 tRNA(Pro) + 0.018 tRNA(Gln) + 0.028 tRNA(Arg) + 0.048 tRNA(Ser) + 0.038 tRNA(Thr) + 0.023 tRNA(Val) + 0.005 tRNA(Trp) + 0.023 tRNA(Tyr) + 0.585 capacity pm_translation + 0.585 ADP + 0.02925 capacity pm_folding + macromolecule YHR109W (P38818) in the cytoplasm. production reaction for YHR109W (µmol), no gene assigned.
- macromolecule YHR109W (P38818) [cytoplasm] + 1.548 fwd efficiency r_4192_enzyme [cytoplasm] + 1.548 rev efficiency r_4192_enzyme [cytoplasm] → 0.585 compartment density for c [cytoplasm] + 0.585 compartment density for cell [cell]. r_4192_enzyme concentration (µmol), encoded by CTM1 [YHR109W].
- 0.019 Ala-tRNA(Ala) [cytoplasm] + 0.782 GTP [cytoplasm] + 1.173 H2O [cytoplasm] + 0.006 Cys-tRNA(Cys) [cytoplasm] + 0.016 Asp-tRNA(Asp) [cytoplasm] + 0.012 Glu-tRNA(Glu) [cytoplasm] + 0.033 Phe-tRNA(Phe) [cytoplasm] + 0.023 Gly-tRNA(Gly) [cytoplasm] + 0.01 His-tRNA(His) [cytoplasm] + 0.036 Ile-tRNA(Ile) [cytoplasm] + 0.014 Lys-tRNA(Lys) [cytoplasm] + 0.044 Leu-tRNA(Leu) [cytoplasm] + 0.011 Met-tRNA(Met) [cytoplasm] + 0.017 Asn-tRNA(Asn) [cytoplasm] + 0.013 Pro-tRNA(Pro) [cytoplasm] + 0.011 Gln-tRNA(Gln) [cytoplasm] + 0.009 Arg-tRNA(Arg) [cytoplasm] + 0.035 Ser-tRNA(Ser) [cytoplasm] + 0.026 Thr-tRNA(Thr) [cytoplasm] + 0.026 Val-tRNA(Val) [cytoplasm] + 0.008 Trp-tRNA(Trp) [cytoplasm] + 0.022 Tyr-tRNA(Tyr) [cytoplasm] + 0.001 Mg(2+) [cytoplasm] + 0.391 ATP [cytoplasm] → 0.019 tRNA(Ala) [cytoplasm] + 0.782 GDP [cytoplasm] + 1.173 phosphate [cytoplasm] + 1.564 H+ [cytoplasm] + 0.006 tRNA(Cys) [cytoplasm] + 0.016 tRNA(Asp) [cytoplasm] + 0.012 tRNA(Glu) [cytoplasm] + 0.033 tRNA(Phe) [cytoplasm] + 0.023 tRNA(Gly) [cytoplasm] + 0.01 tRNA(His) [cytoplasm] + 0.036 tRNA(Ile) [cytoplasm] + 0.014 tRNA(Lys) [cytoplasm] + 0.044 tRNA(Leu) [cytoplasm] + 0.011 tRNA(Met) [cytoplasm] + 0.017 tRNA(Asn) [cytoplasm] + 0.013 tRNA(Pro) [cytoplasm] + 0.011 tRNA(Gln) [cytoplasm] + 0.009 tRNA(Arg) [cytoplasm] + 0.035 tRNA(Ser) [cytoplasm] + 0.026 tRNA(Thr) [cytoplasm] + 0.026 tRNA(Val) [cytoplasm] + 0.008 tRNA(Trp) [cytoplasm] + 0.022 tRNA(Tyr) [cytoplasm] + 0.391 capacity pm_translation [cytoplasm] + 0.391 ADP [cytoplasm] + 0.01955 capacity pm_folding [cytoplasm] + macromolecule YHR123W (P22140) [endoplasmic reticulum]. production reaction for YHR123W (µmol), no gene assigned.
- macromolecule YHR123W (P22140) [endoplasmic reticulum] + 1.314 fwd efficiency r_2533_iso1_enzyme [cytoplasm] → 0.391 compartment density for er [endoplasmic reticulum] + 0.391 compartment density for cell [cell]. r_2533_iso1_enzyme concentration (µmol), encoded by EPT1 [YHR123W].
- macromolecule YHR123W (P22140) [endoplasmic reticulum] + 1.314 fwd efficiency r_2530_iso1_enzyme [cytoplasm] → 0.391 compartment density for er [endoplasmic reticulum] + 0.391 compartment density for cell [cell]. r_2530_iso1_enzyme concentration (µmol), encoded by EPT1 [YHR123W].
- macromolecule YHR123W (P22140) [endoplasmic reticulum] + 1.314 fwd efficiency r_2522_enzyme [cytoplasm] → 0.391 compartment density for er [endoplasmic reticulum] + 0.391 compartment density for cell [cell]. r_2522_enzyme concentration (µmol), encoded by EPT1 [YHR123W].
- macromolecule YHR123W (P22140) [endoplasmic reticulum] + 1.314 fwd efficiency r_2527_enzyme [cytoplasm] → 0.391 compartment density for er [endoplasmic reticulum] + 0.391 compartment density for cell [cell]. r_2527_enzyme concentration (µmol), encoded by EPT1 [YHR123W].
- macromolecule YHR123W (P22140) [endoplasmic reticulum] + 1.314 fwd efficiency r_2520_enzyme [cytoplasm] → 0.391 compartment density for er [endoplasmic reticulum] + 0.391 compartment density for cell [cell]. r_2520_enzyme concentration (µmol), encoded by EPT1 [YHR123W].
- macromolecule YHR123W (P22140) [endoplasmic reticulum] + 1.314 fwd efficiency r_2531_iso1_enzyme [cytoplasm] → 0.391 compartment density for er [endoplasmic reticulum] + 0.391 compartment density for cell [cell]. r_2531_iso1_enzyme concentration (µmol), encoded by EPT1 [YHR123W].
- macromolecule YHR123W (P22140) [endoplasmic reticulum] + 1.314 fwd efficiency r_2529_iso1_enzyme [cytoplasm] → 0.391 compartment density for er [endoplasmic reticulum] + 0.391 compartment density for cell [cell]. r_2529_iso1_enzyme concentration (µmol), encoded by EPT1 [YHR123W].
- macromolecule YHR123W (P22140) [endoplasmic reticulum] + 1.314 fwd efficiency r_2523_enzyme [cytoplasm] → 0.391 compartment density for er [endoplasmic reticulum] + 0.391 compartment density for cell [cell]. r_2523_enzyme concentration (µmol), encoded by EPT1 [YHR123W].
- macromolecule YHR123W (P22140) [endoplasmic reticulum] + 1.314 fwd efficiency r_2521_enzyme [cytoplasm] → 0.391 compartment density for er [endoplasmic reticulum] + 0.391 compartment density for cell [cell]. r_2521_enzyme concentration (µmol), encoded by EPT1 [YHR123W].
- macromolecule YHR123W (P22140) [endoplasmic reticulum] + 1.314 fwd efficiency r_2534_iso1_enzyme [cytoplasm] → 0.391 compartment density for er [endoplasmic reticulum] + 0.391 compartment density for cell [cell]. r_2534_iso1_enzyme concentration (µmol), encoded by EPT1 [YHR123W].
- macromolecule YHR123W (P22140) [endoplasmic reticulum] + 1.314 fwd efficiency r_2526_enzyme [cytoplasm] → 0.391 compartment density for er [endoplasmic reticulum] + 0.391 compartment density for cell [cell]. r_2526_enzyme concentration (µmol), encoded by EPT1 [YHR123W].
- macromolecule YHR123W (P22140) [endoplasmic reticulum] + 1.314 fwd efficiency r_2535_iso1_enzyme [cytoplasm] → 0.391 compartment density for er [endoplasmic reticulum] + 0.391 compartment density for cell [cell]. r_2535_iso1_enzyme concentration (µmol), encoded by EPT1 [YHR123W].
- macromolecule YHR123W (P22140) [endoplasmic reticulum] + 1.314 fwd efficiency r_2528_iso1_enzyme [cytoplasm] → 0.391 compartment density for er [endoplasmic reticulum] + 0.391 compartment density for cell [cell]. r_2528_iso1_enzyme concentration (µmol), encoded by EPT1 [YHR123W].
- macromolecule YHR123W (P22140) [endoplasmic reticulum] + 1.314 fwd efficiency r_2532_iso1_enzyme [cytoplasm] → 0.391 compartment density for er [endoplasmic reticulum] + 0.391 compartment density for cell [cell]. r_2532_iso1_enzyme concentration (µmol), encoded by EPT1 [YHR123W].
- macromolecule YHR123W (P22140) [endoplasmic reticulum] + 1.314 fwd efficiency r_2525_enzyme [cytoplasm] → 0.391 compartment density for er [endoplasmic reticulum] + 0.391 compartment density for cell [cell]. r_2525_enzyme concentration (µmol), encoded by EPT1 [YHR123W].
- macromolecule YHR123W (P22140) [endoplasmic reticulum] + 1.314 fwd efficiency r_2524_enzyme [cytoplasm] → 0.391 compartment density for er [endoplasmic reticulum] + 0.391 compartment density for cell [cell]. r_2524_enzyme concentration (µmol), encoded by EPT1 [YHR123W].
- 0.008 Ala-tRNA(Ala) + 0.432 GTP + 0.648 H2O + 0.005 Cys-tRNA(Cys) + 0.011 Asp-tRNA(Asp) + 0.019 Glu-tRNA(Glu) + 0.01 Phe-tRNA(Phe) + 0.017 Gly-tRNA(Gly) + 0.002 His-tRNA(His) + 0.018 Ile-tRNA(Ile) + 0.012 Lys-tRNA(Lys) + 0.024 Leu-tRNA(Leu) + 0.005 Met-tRNA(Met) + 0.009 Asn-tRNA(Asn) + 0.01 Pro-tRNA(Pro) + 0.006 Gln-tRNA(Gln) + 0.015 Arg-tRNA(Arg) + 0.01 Ser-tRNA(Ser) + 0.01 Thr-tRNA(Thr) + 0.015 Val-tRNA(Val) + 0.01 Tyr-tRNA(Tyr) + 0.001 Mg(2+) + 0.216 ATP → 0.008 tRNA(Ala) + 0.432 GDP + 0.648 phosphate + 0.864 H+ + 0.005 tRNA(Cys) + 0.011 tRNA(Asp) + 0.019 tRNA(Glu) + 0.01 tRNA(Phe) + 0.017 tRNA(Gly) + 0.002 tRNA(His) + 0.018 tRNA(Ile) + 0.012 tRNA(Lys) + 0.024 tRNA(Leu) + 0.005 tRNA(Met) + 0.009 tRNA(Asn) + 0.01 tRNA(Pro) + 0.006 tRNA(Gln) + 0.015 tRNA(Arg) + 0.01 tRNA(Ser) + 0.01 tRNA(Thr) + 0.015 tRNA(Val) + 0.01 tRNA(Tyr) + 0.216 capacity pm_translation + 0.216 ADP + 0.0108 capacity pm_folding + macromolecule YHR128W (P18562) in the cytoplasm. production reaction for YHR128W (µmol), no gene assigned.
- macromolecule YHR128W (P18562) [cytoplasm] + 5.958 fwd efficiency UPPRT_enzyme [cytoplasm] → 0.216 compartment density for c [cytoplasm] + 0.216 compartment density for cell [cell]. UPPRT_enzyme concentration (µmol), encoded by FUR1 [YHR128W].
- 0.03 Ala-tRNA(Ala) + 1.026 GTP + 1.539 H2O + 0.002 Cys-tRNA(Cys) + 0.036 Asp-tRNA(Asp) + 0.029 Glu-tRNA(Glu) + 0.032 Phe-tRNA(Phe) + 0.023 Gly-tRNA(Gly) + 0.006 His-tRNA(His) + 0.034 Ile-tRNA(Ile) + 0.033 Lys-tRNA(Lys) + 0.047 Leu-tRNA(Leu) + 0.017 Met-tRNA(Met) + 0.027 Asn-tRNA(Asn) + 0.029 Pro-tRNA(Pro) + 0.018 Gln-tRNA(Gln) + 0.022 Arg-tRNA(Arg) + 0.046 Ser-tRNA(Ser) + 0.031 Thr-tRNA(Thr) + 0.023 Val-tRNA(Val) + 0.008 Trp-tRNA(Trp) + 0.02 Tyr-tRNA(Tyr) + 0.001 pyridoxal 5'-phosphate + 0.513 ATP → 0.03 tRNA(Ala) + 1.026 GDP + 1.539 phosphate + 2.052 H+ + 0.002 tRNA(Cys) + 0.036 tRNA(Asp) + 0.029 tRNA(Glu) + 0.032 tRNA(Phe) + 0.023 tRNA(Gly) + 0.006 tRNA(His) + 0.034 tRNA(Ile) + 0.033 tRNA(Lys) + 0.047 tRNA(Leu) + 0.017 tRNA(Met) + 0.027 tRNA(Asn) + 0.029 tRNA(Pro) + 0.018 tRNA(Gln) + 0.022 tRNA(Arg) + 0.046 tRNA(Ser) + 0.031 tRNA(Thr) + 0.023 tRNA(Val) + 0.008 tRNA(Trp) + 0.02 tRNA(Tyr) + 0.513 capacity pm_translation + 0.513 ADP + 0.02565 capacity pm_folding + macromolecule YHR137W (P38840) in the cytoplasm. production reaction for YHR137W (µmol), no gene assigned.
- macromolecule YHR137W (P38840) [cytoplasm] + 23.814 fwd efficiency araphe3_enzyme [cytoplasm] → 0.513 compartment density for c [cytoplasm] + 0.513 compartment density for cell [cell]. araphe3_enzyme concentration (µmol), encoded by ARO9 [YHR137W].
- macromolecule YHR137W (P38840) [cytoplasm] + 28.044 fwd efficiency r_4660_enzyme [cytoplasm] + 28.044 rev efficiency r_4660_enzyme [cytoplasm] → 0.513 compartment density for c [cytoplasm] + 0.513 compartment density for cell [cell]. r_4660_enzyme concentration (µmol), encoded by ARO9 [YHR137W].
- macromolecule YHR137W (P38840) [cytoplasm] + 15.408 fwd efficiency r_2117_enzyme [cytoplasm] + 15.408 rev efficiency r_2117_enzyme [cytoplasm] → 0.513 compartment density for c [cytoplasm] + 0.513 compartment density for cell [cell]. r_2117_enzyme concentration (µmol), encoded by ARO9 [YHR137W].
- macromolecule YHR137W (P38840) [cytoplasm] + 1.69387 fwd efficiency r_0026_iso2_enzyme [cytoplasm] → 0.513 compartment density for c [cytoplasm] + 0.513 compartment density for cell [cell]. r_0026_iso2_enzyme concentration (µmol), encoded by ARO9 [YHR137W].
- macromolecule YHR137W (P38840) [cytoplasm] + 16.29 fwd efficiency r_2119_enzyme [cytoplasm] + 16.29 rev efficiency r_2119_enzyme [cytoplasm] → 0.513 compartment density for c [cytoplasm] + 0.513 compartment density for cell [cell]. r_2119_enzyme concentration (µmol), encoded by ARO9 [YHR137W].
- 0.01 Ala-tRNA(Ala) [cytoplasm] + 0.14 GTP [cytoplasm] + 0.21 H2O [cytoplasm] + 0.004 Cys-tRNA(Cys) [cytoplasm] + 0.003 Asp-tRNA(Asp) [cytoplasm] + 0.003 Glu-tRNA(Glu) [cytoplasm] + 0.002 Phe-tRNA(Phe) [cytoplasm] + 0.003 Gly-tRNA(Gly) [cytoplasm] + 0.001 His-tRNA(His) [cytoplasm] + 0.003 Ile-tRNA(Ile) [cytoplasm] + 0.005 Lys-tRNA(Lys) [cytoplasm] + 0.007 Leu-tRNA(Leu) [cytoplasm] + 0.001 Met-tRNA(Met) [cytoplasm] + 0.001 Asn-tRNA(Asn) [cytoplasm] + 0.001 Pro-tRNA(Pro) [cytoplasm] + 0.003 Gln-tRNA(Gln) [cytoplasm] + 0.008 Arg-tRNA(Arg) [cytoplasm] + 0.006 Ser-tRNA(Ser) [cytoplasm] + 0.006 Thr-tRNA(Thr) [cytoplasm] + 0.002 Val-tRNA(Val) [cytoplasm] + 0.001 Tyr-tRNA(Tyr) [cytoplasm] + 0.07 ATP [cytoplasm] → 0.01 tRNA(Ala) [cytoplasm] + 0.14 GDP [cytoplasm] + 0.21 phosphate [cytoplasm] + 0.28 H+ [cytoplasm] + 0.004 tRNA(Cys) [cytoplasm] + 0.003 tRNA(Asp) [cytoplasm] + 0.003 tRNA(Glu) [cytoplasm] + 0.002 tRNA(Phe) [cytoplasm] + 0.003 tRNA(Gly) [cytoplasm] + 0.001 tRNA(His) [cytoplasm] + 0.003 tRNA(Ile) [cytoplasm] + 0.005 tRNA(Lys) [cytoplasm] + 0.007 tRNA(Leu) [cytoplasm] + 0.001 tRNA(Met) [cytoplasm] + 0.001 tRNA(Asn) [cytoplasm] + 0.001 tRNA(Pro) [cytoplasm] + 0.003 tRNA(Gln) [cytoplasm] + 0.008 tRNA(Arg) [cytoplasm] + 0.006 tRNA(Ser) [cytoplasm] + 0.006 tRNA(Thr) [cytoplasm] + 0.002 tRNA(Val) [cytoplasm] + 0.001 tRNA(Tyr) [cytoplasm] + 0.07 capacity pm_translation [cytoplasm] + 0.07 ADP [cytoplasm] + 0.0035 capacity pm_folding [cytoplasm] + macromolecule YHR143W-A (P40422) [nucleus]. production reaction for YHR143W-A (µmol), no gene assigned.
- 0.015 Ala-tRNA(Ala) + 0.624 GTP + 0.936 H2O + 0.014 Cys-tRNA(Cys) + 0.016 Asp-tRNA(Asp) + 0.022 Glu-tRNA(Glu) + 0.013 Phe-tRNA(Phe) + 0.015 Gly-tRNA(Gly) + 0.009 His-tRNA(His) + 0.02 Ile-tRNA(Ile) + 0.018 Lys-tRNA(Lys) + 0.032 Leu-tRNA(Leu) + 0.008 Met-tRNA(Met) + 0.017 Asn-tRNA(Asn) + 0.01 Pro-tRNA(Pro) + 0.012 Gln-tRNA(Gln) + 0.023 Arg-tRNA(Arg) + 0.019 Ser-tRNA(Ser) + 0.02 Thr-tRNA(Thr) + 0.02 Val-tRNA(Val) + 0.001 Trp-tRNA(Trp) + 0.008 Tyr-tRNA(Tyr) + 0.001 Zn(2+) + 0.312 ATP → 0.015 tRNA(Ala) + 0.624 GDP + 0.936 phosphate + 1.248 H+ + 0.014 tRNA(Cys) + 0.016 tRNA(Asp) + 0.022 tRNA(Glu) + 0.013 tRNA(Phe) + 0.015 tRNA(Gly) + 0.009 tRNA(His) + 0.02 tRNA(Ile) + 0.018 tRNA(Lys) + 0.032 tRNA(Leu) + 0.008 tRNA(Met) + 0.017 tRNA(Asn) + 0.01 tRNA(Pro) + 0.012 tRNA(Gln) + 0.023 tRNA(Arg) + 0.019 tRNA(Ser) + 0.02 tRNA(Thr) + 0.02 tRNA(Val) + 0.001 tRNA(Trp) + 0.008 tRNA(Tyr) + 0.312 capacity pm_translation + 0.312 ADP + 0.0156 capacity pm_folding + macromolecule YHR144C (P06773) in the cytoplasm. production reaction for YHR144C (µmol), no gene assigned.
- macromolecule YHR144C (P06773) [cytoplasm] + 1.494 fwd efficiency DCMPDA_enzyme [cytoplasm] + 1.494 rev efficiency DCMPDA_enzyme [cytoplasm] → 0.312 compartment density for c [cytoplasm] + 0.312 compartment density for cell [cell]. DCMPDA_enzyme concentration (µmol), encoded by DCD1 [YHR144C].
- macromolecule YHR144C (P06773) [cytoplasm] + 1.494 fwd efficiency DCTPD_enzyme [cytoplasm] → 0.312 compartment density for c [cytoplasm] + 0.312 compartment density for cell [cell]. DCTPD_enzyme concentration (µmol), encoded by DCD1 [YHR144C].
- 0.007 Ala-tRNA(Ala) [cytoplasm] + 0.428 GTP [cytoplasm] + 0.856 H2O [cytoplasm] + 0.001 Cys-tRNA(Cys) [cytoplasm] + 0.008 Asp-tRNA(Asp) [cytoplasm] + 0.011 Glu-tRNA(Glu) [cytoplasm] + 0.007 Phe-tRNA(Phe) [cytoplasm] + 0.017 Gly-tRNA(Gly) [cytoplasm] + 0.006 His-tRNA(His) [cytoplasm] + 0.018 Ile-tRNA(Ile) [cytoplasm] + 0.021 Lys-tRNA(Lys) [cytoplasm] + 0.02 Leu-tRNA(Leu) [cytoplasm] + 0.004 Met-tRNA(Met) [cytoplasm] + 0.011 Asn-tRNA(Asn) [cytoplasm] + 0.011 Pro-tRNA(Pro) [cytoplasm] + 0.011 Gln-tRNA(Gln) [cytoplasm] + 0.011 Arg-tRNA(Arg) [cytoplasm] + 0.015 Ser-tRNA(Ser) [cytoplasm] + 0.01 Thr-tRNA(Thr) [cytoplasm] + 0.02 Val-tRNA(Val) [cytoplasm] + 0.001 Trp-tRNA(Trp) [cytoplasm] + 0.004 Tyr-tRNA(Tyr) [cytoplasm] + 0.428 ATP [cytoplasm] + 0.214 ATP [mitochondrion] + 0.214 H2O [mitochondrion] → 0.007 tRNA(Ala) [cytoplasm] + 0.428 GDP [cytoplasm] + 0.856 phosphate [cytoplasm] + 1.07 H+ [cytoplasm] + 0.001 tRNA(Cys) [cytoplasm] + 0.008 tRNA(Asp) [cytoplasm] + 0.011 tRNA(Glu) [cytoplasm] + 0.007 tRNA(Phe) [cytoplasm] + 0.017 tRNA(Gly) [cytoplasm] + 0.006 tRNA(His) [cytoplasm] + 0.018 tRNA(Ile) [cytoplasm] + 0.021 tRNA(Lys) [cytoplasm] + 0.02 tRNA(Leu) [cytoplasm] + 0.004 tRNA(Met) [cytoplasm] + 0.011 tRNA(Asn) [cytoplasm] + 0.011 tRNA(Pro) [cytoplasm] + 0.011 tRNA(Gln) [cytoplasm] + 0.011 tRNA(Arg) [cytoplasm] + 0.015 tRNA(Ser) [cytoplasm] + 0.01 tRNA(Thr) [cytoplasm] + 0.02 tRNA(Val) [cytoplasm] + 0.001 tRNA(Trp) [cytoplasm] + 0.004 tRNA(Tyr) [cytoplasm] + 0.214 capacity pm_translation [cytoplasm] + 0.428 ADP [cytoplasm] + 0.0107 capacity pm_folding [cytoplasm] + 0.0107 capacity pm_tom_translocation [cytoplasm] + 0.214 ADP [mitochondrion] + 0.214 phosphate [mitochondrion] + 0.214 H+ [mitochondrion] + 0.0107 capacity pm_tim23_translocation [cytoplasm] + macromolecule YHR147C (P32904) [mitochondrion]. production reaction for YHR147C (µmol), no gene assigned.
- 0.009 Ala-tRNA(Ala) [cytoplasm] + 0.258 GTP [cytoplasm] + 0.516 H2O [cytoplasm] + 0.002 Cys-tRNA(Cys) [cytoplasm] + 0.003 Asp-tRNA(Asp) [cytoplasm] + 0.004 Glu-tRNA(Glu) [cytoplasm] + 0.008 Phe-tRNA(Phe) [cytoplasm] + 0.009 Gly-tRNA(Gly) [cytoplasm] + 0.001 His-tRNA(His) [cytoplasm] + 0.009 Ile-tRNA(Ile) [cytoplasm] + 0.007 Lys-tRNA(Lys) [cytoplasm] + 0.013 Leu-tRNA(Leu) [cytoplasm] + 0.002 Met-tRNA(Met) [cytoplasm] + 0.005 Asn-tRNA(Asn) [cytoplasm] + 0.004 Pro-tRNA(Pro) [cytoplasm] + 0.004 Gln-tRNA(Gln) [cytoplasm] + 0.01 Arg-tRNA(Arg) [cytoplasm] + 0.016 Ser-tRNA(Ser) [cytoplasm] + 0.009 Thr-tRNA(Thr) [cytoplasm] + 0.006 Val-tRNA(Val) [cytoplasm] + 0.005 Trp-tRNA(Trp) [cytoplasm] + 0.003 Tyr-tRNA(Tyr) [cytoplasm] + 0.258 ATP [cytoplasm] + 0.129 ATP [mitochondrion] + 0.129 H2O [mitochondrion] → 0.009 tRNA(Ala) [cytoplasm] + 0.258 GDP [cytoplasm] + 0.516 phosphate [cytoplasm] + 0.645 H+ [cytoplasm] + 0.002 tRNA(Cys) [cytoplasm] + 0.003 tRNA(Asp) [cytoplasm] + 0.004 tRNA(Glu) [cytoplasm] + 0.008 tRNA(Phe) [cytoplasm] + 0.009 tRNA(Gly) [cytoplasm] + 0.001 tRNA(His) [cytoplasm] + 0.009 tRNA(Ile) [cytoplasm] + 0.007 tRNA(Lys) [cytoplasm] + 0.013 tRNA(Leu) [cytoplasm] + 0.002 tRNA(Met) [cytoplasm] + 0.005 tRNA(Asn) [cytoplasm] + 0.004 tRNA(Pro) [cytoplasm] + 0.004 tRNA(Gln) [cytoplasm] + 0.01 tRNA(Arg) [cytoplasm] + 0.016 tRNA(Ser) [cytoplasm] + 0.009 tRNA(Thr) [cytoplasm] + 0.006 tRNA(Val) [cytoplasm] + 0.005 tRNA(Trp) [cytoplasm] + 0.003 tRNA(Tyr) [cytoplasm] + 0.129 capacity pm_translation [cytoplasm] + 0.258 ADP [cytoplasm] + 0.00645 capacity pm_folding [cytoplasm] + 0.00645 capacity pm_tom_translocation [cytoplasm] + 0.129 ADP [mitochondrion] + 0.129 phosphate [mitochondrion] + 0.129 H+ [mitochondrion] + 0.00645 capacity pm_tim22_translocation [cytoplasm] + macromolecule YHR162W (P38857) [mitochondrial membrane]. production reaction for YHR162W (µmol), no gene assigned.
- 0.016 Ala-tRNA(Ala) + 0.498 GTP + 0.747 H2O + 0.004 Cys-tRNA(Cys) + 0.017 Asp-tRNA(Asp) + 0.017 Glu-tRNA(Glu) + 0.013 Phe-tRNA(Phe) + 0.013 Gly-tRNA(Gly) + 0.005 His-tRNA(His) + 0.01 Ile-tRNA(Ile) + 0.019 Lys-tRNA(Lys) + 0.025 Leu-tRNA(Leu) + 0.003 Met-tRNA(Met) + 0.009 Asn-tRNA(Asn) + 0.012 Pro-tRNA(Pro) + 0.01 Gln-tRNA(Gln) + 0.008 Arg-tRNA(Arg) + 0.024 Ser-tRNA(Ser) + 0.014 Thr-tRNA(Thr) + 0.02 Val-tRNA(Val) + 0.004 Trp-tRNA(Trp) + 0.006 Tyr-tRNA(Tyr) + 0.249 ATP → 0.016 tRNA(Ala) + 0.498 GDP + 0.747 phosphate + 0.996 H+ + 0.004 tRNA(Cys) + 0.017 tRNA(Asp) + 0.017 tRNA(Glu) + 0.013 tRNA(Phe) + 0.013 tRNA(Gly) + 0.005 tRNA(His) + 0.01 tRNA(Ile) + 0.019 tRNA(Lys) + 0.025 tRNA(Leu) + 0.003 tRNA(Met) + 0.009 tRNA(Asn) + 0.012 tRNA(Pro) + 0.01 tRNA(Gln) + 0.008 tRNA(Arg) + 0.024 tRNA(Ser) + 0.014 tRNA(Thr) + 0.02 tRNA(Val) + 0.004 tRNA(Trp) + 0.006 tRNA(Tyr) + 0.249 capacity pm_translation + 0.249 ADP + 0.01245 capacity pm_folding + macromolecule YHR163W (P38858) in the cytoplasm. production reaction for YHR163W (µmol), no gene assigned.
- macromolecule YHR163W (P38858) [cytoplasm] + 498.792 fwd efficiency PGL_iso2_enzyme [cytoplasm] → 0.249 compartment density for c [cytoplasm] + 0.249 compartment density for cell [cell]. PGL_iso2_enzyme concentration (µmol), encoded by SOL3 [YHR163W].
- 0.058 Ala-tRNA(Ala) + 0.874 GTP + 1.311 H2O + 0.001 Cys-tRNA(Cys) + 0.03 Asp-tRNA(Asp) + 0.028 Glu-tRNA(Glu) + 0.015 Phe-tRNA(Phe) + 0.035 Gly-tRNA(Gly) + 0.01 His-tRNA(His) + 0.02 Ile-tRNA(Ile) + 0.035 Lys-tRNA(Lys) + 0.038 Leu-tRNA(Leu) + 0.01 Met-tRNA(Met) + 0.021 Asn-tRNA(Asn) + 0.013 Pro-tRNA(Pro) + 0.009 Gln-tRNA(Gln) + 0.014 Arg-tRNA(Arg) + 0.03 Ser-tRNA(Ser) + 0.02 Thr-tRNA(Thr) + 0.035 Val-tRNA(Val) + 0.005 Trp-tRNA(Trp) + 0.01 Tyr-tRNA(Tyr) + 0.001 Mg(2+) + 0.437 ATP → 0.058 tRNA(Ala) + 0.874 GDP + 1.311 phosphate + 1.748 H+ + 0.001 tRNA(Cys) + 0.03 tRNA(Asp) + 0.028 tRNA(Glu) + 0.015 tRNA(Phe) + 0.035 tRNA(Gly) + 0.01 tRNA(His) + 0.02 tRNA(Ile) + 0.035 tRNA(Lys) + 0.038 tRNA(Leu) + 0.01 tRNA(Met) + 0.021 tRNA(Asn) + 0.013 tRNA(Pro) + 0.009 tRNA(Gln) + 0.014 tRNA(Arg) + 0.03 tRNA(Ser) + 0.02 tRNA(Thr) + 0.035 tRNA(Val) + 0.005 tRNA(Trp) + 0.01 tRNA(Tyr) + 0.437 capacity pm_translation + 0.437 ADP + 0.02185 capacity pm_folding + macromolecule YHR174W (P00925) in the cytoplasm. production reaction for YHR174W (µmol), no gene assigned.
- macromolecule YHR174W (P00925) [cytoplasm] + 145.119 fwd efficiency ENO_iso2_enzyme [cytoplasm] + 130.607 rev efficiency ENO_iso2_enzyme [cytoplasm] → 0.437 compartment density for c [cytoplasm] + 0.437 compartment density for cell [cell]. ENO_iso2_enzyme concentration (µmol), encoded by ENO2 [YHR174W].
- 0.047 Ala-tRNA(Ala) + 0.978 GTP + 1.467 H2O + 0.007 Cys-tRNA(Cys) + 0.031 Asp-tRNA(Asp) + 0.027 Glu-tRNA(Glu) + 0.022 Phe-tRNA(Phe) + 0.047 Gly-tRNA(Gly) + 0.009 His-tRNA(His) + 0.036 Ile-tRNA(Ile) + 0.033 Lys-tRNA(Lys) + 0.042 Leu-tRNA(Leu) + 0.011 Met-tRNA(Met) + 0.021 Asn-tRNA(Asn) + 0.021 Pro-tRNA(Pro) + 0.014 Gln-tRNA(Gln) + 0.021 Arg-tRNA(Arg) + 0.03 Ser-tRNA(Ser) + 0.019 Thr-tRNA(Thr) + 0.028 Val-tRNA(Val) + 0.008 Trp-tRNA(Trp) + 0.015 Tyr-tRNA(Tyr) + 0.489 ATP → 0.047 tRNA(Ala) + 0.978 GDP + 1.467 phosphate + 1.956 H+ + 0.007 tRNA(Cys) + 0.031 tRNA(Asp) + 0.027 tRNA(Glu) + 0.022 tRNA(Phe) + 0.047 tRNA(Gly) + 0.009 tRNA(His) + 0.036 tRNA(Ile) + 0.033 tRNA(Lys) + 0.042 tRNA(Leu) + 0.011 tRNA(Met) + 0.021 tRNA(Asn) + 0.021 tRNA(Pro) + 0.014 tRNA(Gln) + 0.021 tRNA(Arg) + 0.03 tRNA(Ser) + 0.019 tRNA(Thr) + 0.028 tRNA(Val) + 0.008 tRNA(Trp) + 0.015 tRNA(Tyr) + 0.489 capacity pm_translation + 0.489 ADP + 0.02445 capacity pm_folding + macromolecule YHR183W (P38720) in the cytoplasm. production reaction for YHR183W (µmol), no gene assigned.
- macromolecule YHR183W (P38720) [cytoplasm] + 40.3417 fwd efficiency GND_iso2_enzyme [cytoplasm] → 0.489 compartment density for c [cytoplasm] + 0.489 compartment density for cell [cell]. GND_iso2_enzyme concentration (µmol), encoded by GND1 [YHR183W].
- 0.035 Ala-tRNA(Ala) [cytoplasm] + 1.22 GTP [cytoplasm] + 1.83 H2O [cytoplasm] + 0.008 Cys-tRNA(Cys) [cytoplasm] + 0.041 Asp-tRNA(Asp) [cytoplasm] + 0.031 Glu-tRNA(Glu) [cytoplasm] + 0.035 Phe-tRNA(Phe) [cytoplasm] + 0.029 Gly-tRNA(Gly) [cytoplasm] + 0.013 His-tRNA(His) [cytoplasm] + 0.033 Ile-tRNA(Ile) [cytoplasm] + 0.027 Lys-tRNA(Lys) [cytoplasm] + 0.077 Leu-tRNA(Leu) [cytoplasm] + 0.017 Met-tRNA(Met) [cytoplasm] + 0.026 Asn-tRNA(Asn) [cytoplasm] + 0.037 Pro-tRNA(Pro) [cytoplasm] + 0.021 Gln-tRNA(Gln) [cytoplasm] + 0.025 Arg-tRNA(Arg) [cytoplasm] + 0.055 Ser-tRNA(Ser) [cytoplasm] + 0.047 Thr-tRNA(Thr) [cytoplasm] + 0.024 Val-tRNA(Val) [cytoplasm] + 0.008 Trp-tRNA(Trp) [cytoplasm] + 0.021 Tyr-tRNA(Tyr) [cytoplasm] + 0.61 ATP [cytoplasm] → 0.035 tRNA(Ala) [cytoplasm] + 1.22 GDP [cytoplasm] + 1.83 phosphate [cytoplasm] + 2.44 H+ [cytoplasm] + 0.008 tRNA(Cys) [cytoplasm] + 0.041 tRNA(Asp) [cytoplasm] + 0.031 tRNA(Glu) [cytoplasm] + 0.035 tRNA(Phe) [cytoplasm] + 0.029 tRNA(Gly) [cytoplasm] + 0.013 tRNA(His) [cytoplasm] + 0.033 tRNA(Ile) [cytoplasm] + 0.027 tRNA(Lys) [cytoplasm] + 0.077 tRNA(Leu) [cytoplasm] + 0.017 tRNA(Met) [cytoplasm] + 0.026 tRNA(Asn) [cytoplasm] + 0.037 tRNA(Pro) [cytoplasm] + 0.021 tRNA(Gln) [cytoplasm] + 0.025 tRNA(Arg) [cytoplasm] + 0.055 tRNA(Ser) [cytoplasm] + 0.047 tRNA(Thr) [cytoplasm] + 0.024 tRNA(Val) [cytoplasm] + 0.008 tRNA(Trp) [cytoplasm] + 0.021 tRNA(Tyr) [cytoplasm] + 0.61 capacity pm_translation [cytoplasm] + 0.61 ADP [cytoplasm] + 0.0305 capacity pm_folding [cytoplasm] + macromolecule YHR188C (P38875) [endoplasmic reticulum]. production reaction for YHR188C (µmol), no gene assigned.
- 0.021 Ala-tRNA(Ala) + 0.888 GTP + 1.332 H2O + 0.008 Cys-tRNA(Cys) + 0.027 Asp-tRNA(Asp) + 0.033 Glu-tRNA(Glu) + 0.022 Phe-tRNA(Phe) + 0.016 Gly-tRNA(Gly) + 0.014 His-tRNA(His) + 0.032 Ile-tRNA(Ile) + 0.029 Lys-tRNA(Lys) + 0.064 Leu-tRNA(Leu) + 0.011 Met-tRNA(Met) + 0.022 Asn-tRNA(Asn) + 0.016 Pro-tRNA(Pro) + 0.018 Gln-tRNA(Gln) + 0.018 Arg-tRNA(Arg) + 0.021 Ser-tRNA(Ser) + 0.02 Thr-tRNA(Thr) + 0.026 Val-tRNA(Val) + 0.003 Trp-tRNA(Trp) + 0.023 Tyr-tRNA(Tyr) + 0.001 Mg(2+) + 0.444 ATP → 0.021 tRNA(Ala) + 0.888 GDP + 1.332 phosphate + 1.776 H+ + 0.008 tRNA(Cys) + 0.027 tRNA(Asp) + 0.033 tRNA(Glu) + 0.022 tRNA(Phe) + 0.016 tRNA(Gly) + 0.014 tRNA(His) + 0.032 tRNA(Ile) + 0.029 tRNA(Lys) + 0.064 tRNA(Leu) + 0.011 tRNA(Met) + 0.022 tRNA(Asn) + 0.016 tRNA(Pro) + 0.018 tRNA(Gln) + 0.018 tRNA(Arg) + 0.021 tRNA(Ser) + 0.02 tRNA(Thr) + 0.026 tRNA(Val) + 0.003 tRNA(Trp) + 0.023 tRNA(Tyr) + 0.444 capacity pm_translation + 0.444 ADP + 0.0222 capacity pm_folding + macromolecule YHR190W (P29704) in the cytoplasm. production reaction for YHR190W (µmol), no gene assigned.
- macromolecule YHR190W (P29704) [cytoplasm] + 6.12709 fwd efficiency SQLS_enzyme [cytoplasm] → 0.444 compartment density for c [cytoplasm] + 0.444 compartment density for cell [cell]. SQLS_enzyme concentration (µmol), encoded by ERG9 [YHR190W].
- 0.018 Ala-tRNA(Ala) + 0.794 GTP + 1.191 H2O + 0.005 Cys-tRNA(Cys) + 0.026 Asp-tRNA(Asp) + 0.034 Glu-tRNA(Glu) + 0.015 Phe-tRNA(Phe) + 0.024 Gly-tRNA(Gly) + 0.007 His-tRNA(His) + 0.027 Ile-tRNA(Ile) + 0.032 Lys-tRNA(Lys) + 0.043 Leu-tRNA(Leu) + 0.008 Met-tRNA(Met) + 0.022 Asn-tRNA(Asn) + 0.009 Pro-tRNA(Pro) + 0.015 Gln-tRNA(Gln) + 0.019 Arg-tRNA(Arg) + 0.035 Ser-tRNA(Ser) + 0.009 Thr-tRNA(Thr) + 0.032 Val-tRNA(Val) + 0.003 Trp-tRNA(Trp) + 0.014 Tyr-tRNA(Tyr) + 0.001 Mn(2+) + 0.397 ATP → 0.018 tRNA(Ala) + 0.794 GDP + 1.191 phosphate + 1.588 H+ + 0.005 tRNA(Cys) + 0.026 tRNA(Asp) + 0.034 tRNA(Glu) + 0.015 tRNA(Phe) + 0.024 tRNA(Gly) + 0.007 tRNA(His) + 0.027 tRNA(Ile) + 0.032 tRNA(Lys) + 0.043 tRNA(Leu) + 0.008 tRNA(Met) + 0.022 tRNA(Asn) + 0.009 tRNA(Pro) + 0.015 tRNA(Gln) + 0.019 tRNA(Arg) + 0.035 tRNA(Ser) + 0.009 tRNA(Thr) + 0.032 tRNA(Val) + 0.003 tRNA(Trp) + 0.014 tRNA(Tyr) + 0.397 capacity pm_translation + 0.397 ADP + 0.01985 capacity pm_folding + macromolecule YHR201C (P38698) in the cytoplasm. production reaction for YHR201C (µmol), no gene assigned.
- macromolecule YHR201C (P38698) [cytoplasm] + 79.038 fwd efficiency r_4333_iso2_enzyme [cytoplasm] + 79.038 rev efficiency r_4333_iso2_enzyme [cytoplasm] → 0.397 compartment density for c [cytoplasm] + 0.397 compartment density for cell [cell]. r_4333_iso2_enzyme concentration (µmol), encoded by PPX1 [YHR201C].